A KEGG organism pathway
Organism: Wolbachia endosymbiont of Drosophila simulans wHa (Prokaryotes > Bacteria > Alphaproteobacteria > Wolbachia)
Genes are placed on KEGG's reference pathway by orthology. The organism may not use every step.

Reaction sequence 1 (genes listed for only part of it)
1) D-Fructose 6-phosphate => D-Glucosamine 6-phosphate. L-Glutamine + D-Fructose 6-phosphate <=> L-Glutamate + D-Glucosamine 6-phosphate (R00768, EC 2.6.1.16). Catalysed by glutamine---fructose-6-phosphate transaminase (isomerizing): glmS (wHa_04290).
2) D-Glucosamine 6-phosphate => alpha-D-Glucosamine 1-phosphate. Reaction R02060. No gene is listed for this step.
3) alpha-D-Glucosamine 1-phosphate => N-Acetyl-alpha-D-glucosamine 1-phosphate. Acetyl-CoA + alpha-D-Glucosamine 1-phosphate <=> CoA + N-Acetyl-alpha-D-glucosamine 1-phosphate (R05332, EC 2.3.1.157). Catalysed by bifunctional UDP-N-acetylglucosamine pyrophosphorylase / glucosamine-1-phosphate N-acetyltransferase: glmU (wHa_01030).
4) N-Acetyl-alpha-D-glucosamine 1-phosphate => UDP-N-acetyl-alpha-D-glucosamine. UTP + N-Acetyl-alpha-D-glucosamine 1-phosphate <=> Diphosphate + UDP-N-acetyl-alpha-D-glucosamine (R00416, EC 2.7.7.23). Catalysed by bifunctional UDP-N-acetylglucosamine pyrophosphorylase / glucosamine-1-phosphate N-acetyltransferase: glmU.
5) UDP-N-acetyl-alpha-D-glucosamine => UDP-N-acetyl-3-(1-carboxyvinyl)-D-glucosamine. Phosphoenolpyruvate + UDP-N-acetyl-alpha-D-glucosamine <=> UDP-N-acetyl-3-(1-carboxyvinyl)-D-glucosamine + Orthophosphate (R00660, EC 2.5.1.7). Catalysed by UDP-N-acetylglucosamine 1-carboxyvinyltransferase: murA (wHa_09990).
6) UDP-N-acetyl-3-(1-carboxyvinyl)-D-glucosamine => UDP-N-acetylmuramate. UDP-N-acetylmuramate + NAD+ <=> UDP-N-acetyl-3-(1-carboxyvinyl)-D-glucosamine + NADH + H+ (R03191, EC 1.3.1.98). Catalysed by UDP-N-acetylmuramate dehydrogenase: murB (wHa_04310). Alternatively: UDP-N-acetylmuramate + NADP+ <=> UDP-N-acetyl-3-(1-carboxyvinyl)-D-glucosamine + NADPH + H+ (R03192, EC 1.3.1.98). Catalysed by UDP-N-acetylmuramate dehydrogenase: murB.

Further reactions
- D-Mannose 6-phosphate <=> D-Mannose 1-phosphate (R01818, EC 5.4.2.8). Catalysed by phosphomannomutase: wHa_05890.
- UDP-glucose => UDP-glucuronate. UDP-glucose + H2O + 2 NAD+ <=> UDP-glucuronate + 2 NADH + 2 H+ (R00286, EC 1.1.1.22). Catalysed by UDPglucose 6-dehydrogenase: wHa_02070.

Name of this pathway: Biosynthesis of nucleotide sugars - Wolbachia endosymbiont of Drosophila simulans wHa
KEGG pathway wen01250
Class: Pathway map
